S29_minglc_871_04-11-2021 (andreas-wagner-uzh/community-assembly-2022): Ascorbate and aldarate metabolism
Organism: an organism or community that the file does not name
4 reactions.
The model file names no subsystems; reactions are grouped by the subsystem or pathway that their identifiers have in BiGG, VMH, KEGG or MetaCyc, so a group may be only a fragment of its pathway.

reaction | equation | compartment | EC | gene rule | PMID
5-Dehydro-4-deoxy-D-glucarate hydro-lyase (decarboxylating) | 5dh4dglc <-> H2O + CO2 + 2,5-Dioxopentanoate | cytosol | - | - | -
L-Dehydroascorbate lactonohydrolase | H2O + Dehydroascorbate -> 23doguln | cytosol | - | - | -
rxn06670 | NAD + 2-Dehydro-3-deoxy-L-pentonate <-> NADH + H+ + (4S)-5-Hydroxy-2,4-dioxopentanoate | cytosol | - | - | -
D-Glucuronolactone:NAD+ oxidoreductase | 2 H2O + NAD + Glucurone <-> NADH + H+ + glcr | cytosol | - | - | -